A KEGG organism pathway
Organism: Bdellovibrio sp. ZAP7 (Prokaryotes > Bacteria > Bdellovibrionota > Bdellovibrio) (part 2 of 2)
Derived from the reference map by orthology, which does not show that the pathway is active here.

## Further reactions
Succinate semialdehyde <=> Succinate. Succinate semialdehyde + NAD+ + H2O <=> Succinate + NADH + H+ (R00713, EC 1.2.1.16). Catalysed by succinate-semialdehyde dehydrogenase / glutarate-semialdehyde dehydrogenase: DOM22_10710.
Succinate semialdehyde <=> Succinate. Succinate semialdehyde + NADP+ + H2O <=> Succinate + NADPH + H+ (R00714, EC 1.2.1.16, 1.2.1.79). Catalysed by succinate-semialdehyde dehydrogenase / glutarate-semialdehyde dehydrogenase: DOM22_10710.
(S)-3-Hydroxybutanoyl-CoA <=> Acetoacetyl-CoA. (S)-3-Hydroxybutanoyl-CoA + NADP+ <=> Acetoacetyl-CoA + NADPH + H+ (R01976, EC 1.1.1.157). Catalysed by 3-hydroxybutyryl-CoA dehydrogenase: DOM22_11190.
L-Glutamate <=> 2-Oxoglutarate. L-Glutamate + NAD+ + H2O <=> 2-Oxoglutarate + Ammonia + NADH + H+ (R00243, EC 1.4.1.3). Catalysed by glutamate dehydrogenase (NAD(P)+): DOM22_16700.
2-Oxoglutarate <=> Succinyl-CoA. 2-Oxoglutarate + CoA + NAD+ <=> Succinyl-CoA + CO2 + NADH + H+ (R08549, EC 1.2.1.105). Catalysed by 2-oxoglutarate dehydrogenase E1 component: DOM22_06230; dihydrolipoyl dehydrogenase: lpdA; 2-oxoglutarate dehydrogenase E2 component (dihydrolipoamide succinyltransferase): DOM22_06225.
L-Glutamyl-tRNA(Glu) <=> (S)-4-Amino-5-oxopentanoate. L-Glutamyl-tRNA(Glu) + NADPH + H+ <=> (S)-4-Amino-5-oxopentanoate + tRNA(Glu) + NADP+ (R04109, EC 1.2.1.70). Catalysed by glutamyl-tRNA reductase: DOM22_17825.
(S)-4-Amino-5-oxopentanoate <=> 5-Aminolevulinate. 5-Aminolevulinate <=> (S)-4-Amino-5-oxopentanoate (R02272, EC 5.4.3.8). Catalysed by glutamate-1-semialdehyde 2,1-aminomutase: DOM22_17835.
5-Aminolevulinate <=> Porphobilinogen. 2 5-Aminolevulinate <=> Porphobilinogen + 2 H2O (R00036, EC 4.2.1.24). Catalysed by porphobilinogen synthase: DOM22_17820.
Porphobilinogen <=> Hydroxymethylbilane. 4 Porphobilinogen + H2O <=> Hydroxymethylbilane + 4 Ammonia (R00084, EC 2.5.1.61). Catalysed by hydroxymethylbilane synthase: hemC (DOM22_17830).
Uroporphyrinogen III <=> Precorrin 2. 2 S-Adenosyl-L-methionine + Uroporphyrinogen III <=> 2 S-Adenosyl-L-homocysteine + Precorrin 2 (R03194, EC 2.1.1.107). Catalysed by uroporphyrin-III C-methyltransferase: DOM22_14685.
Isocitrate <=> 2-Oxoglutarate. Isocitrate + NAD+ <=> 2-Oxoglutarate + CO2 + NADH + H+ (R00709, EC 1.1.1.41). Catalysed by isocitrate dehydrogenase (NAD+): DOM22_14055.
3-Phospho-D-glycerate <=> 3-Phosphonooxypyruvate. 3-Phospho-D-glycerate + NAD+ <=> 3-Phosphonooxypyruvate + NADH + H+ (R01513, EC 1.1.1.95). Catalysed by D-3-phosphoglycerate dehydrogenase / 2-oxoglutarate reductase: DOM22_04445, DOM22_07800.
D-Glyceraldehyde 3-phosphate <=> 3-Phospho-D-glycerate. D-Glyceraldehyde 3-phosphate + NADP+ + H2O <=> 3-Phospho-D-glycerate + NADPH + H+ (R01058, EC 1.2.1.9). Catalysed by glyceraldehyde-3-phosphate dehydrogenase (NADP+): DOM22_12070.
D-Ribose 5-phosphate <=> 5-Phospho-alpha-D-ribose 1-diphosphate. ATP + D-Ribose 5-phosphate <=> AMP + 5-Phospho-alpha-D-ribose 1-diphosphate (R01049, EC 2.7.6.1). Catalysed by ribose-phosphate pyrophosphokinase: DOM22_06350.
L-Lysine <=> N6-Hydroxy-L-lysine. L-Lysine + Oxygen + NADPH + H+ <=> N6-Hydroxy-L-lysine + NADP+ + H2O (R00448, EC 1.14.13.59). Catalysed by lysine N6-hydroxylase: DOM22_13135.
N6-Hydroxy-L-lysine <=> N6-Acetyl-N6-hydroxy-L-lysine. Acetyl-CoA + N6-Hydroxy-L-lysine <=> CoA + N6-Acetyl-N6-hydroxy-L-lysine (R03168, EC 2.3.1.102). Catalysed by acetyl CoA:N6-hydroxylysine acetyl transferase: DOM22_13145.
N6-Acetyl-N6-hydroxy-L-lysine <=> N2-Citryl-N6-acetyl-N6-hydroxy-L-lysine. Citrate + N6-Acetyl-N6-hydroxy-L-lysine + ATP <=> N2-Citryl-N6-acetyl-N6-hydroxy-L-lysine + AMP + Diphosphate (R10090, EC 6.3.2.38). Catalysed by N2-citryl-N6-acetyl-N6-hydroxylysine synthase: DOM22_13150.
N2-Citryl-N6-acetyl-N6-hydroxy-L-lysine <=> Aerobactin. N2-Citryl-N6-acetyl-N6-hydroxy-L-lysine + N6-Acetyl-N6-hydroxy-L-lysine + ATP <=> Aerobactin + AMP + Diphosphate (R10091, EC 6.3.2.39). Catalysed by aerobactin synthase: DOM22_13140.
L-Serine <=> O-Acetyl-L-serine. L-Serine + Acetyl-CoA <=> O-Acetyl-L-serine + CoA (R00586, EC 2.3.1.30). Catalysed by serine O-acetyltransferase: cysE (DOM22_03535).
Hydrogen sulfide + O-Acetyl-L-serine <=> Acetate + L-Cysteine. O-Acetyl-L-serine + Hydrogen sulfide <=> L-Cysteine + Acetate (R00897, EC 2.5.1.47). Catalysed by cysteine synthase: cysK (DOM22_09430).
L-Serine <=> 5,10-Methylenetetrahydromethanopterin. L-Serine + 5,6,7,8-Tetrahydromethanopterin <=> 5,10-Methylenetetrahydromethanopterin + Glycine + H2O (R09099, EC 2.1.2.1). Catalysed by glycine hydroxymethyltransferase: glyA.
2-Phospho-D-glycerate <=> 3-Phospho-D-glycerate (R01518, EC 5.4.2.11). Catalysed by 2,3-bisphosphoglycerate-dependent phosphoglycerate mutase: DOM22_06235.
alpha-D-Glucose 6-phosphate <=> beta-D-Fructose 6-phosphate (R02740, EC 5.3.1.9). Catalysed by glucose-6-phosphate isomerase: DOM22_16625.
Homogentisate <=> 4-Maleylacetoacetate. Homogentisate + Oxygen <=> 4-Maleylacetoacetate (R02519, EC 1.13.11.5). Catalysed by homogentisate 1,2-dioxygenase: DOM22_01425.
4-Maleylacetoacetate <=> 4-Fumarylacetoacetate (R03181, EC 5.2.1.2). Catalysed by maleylacetoacetate isomerase: maiA (DOM22_01370).
S-(Hydroxymethyl)glutathione <=> S-Formylglutathione. S-(Hydroxymethyl)glutathione + NAD+ <=> S-Formylglutathione + NADH + H+ (R06983, EC 1.1.1.284). Catalysed by S-(hydroxymethyl)glutathione dehydrogenase / alcohol dehydrogenase: DOM22_19180.
S-Formylglutathione <=> Formate. S-Formylglutathione + H2O <=> Formate + Glutathione (R00527, EC 3.1.2.12). Catalysed by S-formylglutathione hydrolase: fghA (DOM22_19185).
L-Aspartate 4-semialdehyde <=> (2S,4S)-4-Hydroxy-2,3,4,5-tetrahydrodipicolinate. L-Aspartate 4-semialdehyde + Pyruvate <=> (2S,4S)-4-Hydroxy-2,3,4,5-tetrahydrodipicolinate + H2O (R10147, EC 4.3.3.7). Catalysed by 4-hydroxy-tetrahydrodipicolinate synthase: DOM22_00215.
3-Hydroxypimeloyl-CoA <=> 3-Oxopimeloyl-CoA. 3-Hydroxypimeloyl-CoA + NAD+ <=> 3-Oxopimeloyl-CoA + NADH + H+ (R05305, EC 1.1.1.35). Catalysed by 3-hydroxyacyl-CoA dehydrogenase / enoyl-CoA hydratase / 3-hydroxybutyryl-CoA epimerase: DOM22_11345.
3-Oxopimeloyl-CoA <=> Glutaryl-CoA. 3-Oxopimeloyl-CoA + CoA <=> Glutaryl-CoA + Acetyl-CoA (R05586, EC 2.3.1.16). Catalysed by acetyl-CoA acyltransferase: DOM22_11350.
Xanthine <=> Urate. Xanthine + NAD+ + H2O <=> Urate + NADH + H+ (R02103, EC 1.17.1.4). Catalysed by xanthine dehydrogenase small subunit: DOM22_09145; xanthine dehydrogenase large subunit: DOM22_09140.
Ammonia <=> L-Glutamine. ATP + L-Glutamate + Ammonia <=> ADP + Orthophosphate + L-Glutamine (R00253, EC 6.3.1.2). Catalysed by glutamine synthetase: glnA (DOM22_01280).
Thiosulfate <=> Sulfite. Thiosulfate + Cyanide ion <=> Sulfite + Thiocyanate (R01931, EC 2.8.1.1). Catalysed by thiosulfate/3-mercaptopyruvate sulfurtransferase: DOM22_12525; thiosulfate sulfurtransferase: DOM22_05080.
D-Glucose 1-phosphate <=> UDP-glucose. UTP + D-Glucose 1-phosphate <=> Diphosphate + UDP-glucose (R00289, EC 2.7.7.9). Catalysed by UTP--glucose-1-phosphate uridylyltransferase: galU (DOM22_19420).
(R)-Lactate <=> Pyruvate. (R)-Lactate + NAD+ <=> Pyruvate + NADH + H+ (R00704, EC 1.1.1.28). Catalysed by D-lactate dehydrogenase: DOM22_18650.
Ethanol <=> Acetaldehyde. Ethanol + NADP+ <=> Acetaldehyde + NADPH + H+ (R00746, EC 1.1.1.2). Catalysed by alcohol dehydrogenase (NADP+): DOM22_01250, DOM22_04980.
Ethanol <=> Acetaldehyde. Ethanol + NAD+ <=> Acetaldehyde + NADH + H+ (R00754, EC 1.1.1.1). Catalysed by S-(hydroxymethyl)glutathione dehydrogenase / alcohol dehydrogenase: DOM22_19180.
D-Fructose 1-phosphate <=> Glycerone phosphate. D-Fructose 1-phosphate <=> Glycerone phosphate + D-Glyceraldehyde (R02568, EC 4.1.2.13). Catalysed by fructose-bisphosphate aldolase, class I: DOM22_12535.
beta-D-Glucose <=> beta-D-Glucose 6-phosphate. ATP + beta-D-Glucose <=> ADP + beta-D-Glucose 6-phosphate (R01600, EC 2.7.1.2). Catalysed by glucokinase: DOM22_16615.
alpha-D-Glucose <=> alpha-D-Glucose 6-phosphate. ATP + alpha-D-Glucose <=> ADP + alpha-D-Glucose 6-phosphate (R01786, EC 2.7.1.2). Catalysed by glucokinase: DOM22_16615.
D-Glucose 1-phosphate <=> alpha-D-Glucose 6-phosphate (R00959, EC 5.4.2.2). Catalysed by phosphomannomutase / phosphoglucomutase: DOM22_00060.
Cholesterol <=> Cholest-4-en-3-one. Cholesterol + Oxygen <=> Cholest-4-en-3-one + Hydrogen peroxide (R01459, EC 1.1.3.6). Catalysed by cholesterol oxidase: DOM22_07150, DOM22_07160, DOM22_16690.
Pyridoxamine <=> Pyridoxal. Pyridoxamine + H2O + Oxygen <=> Pyridoxal + Ammonia + Hydrogen peroxide (R01710, EC 1.4.3.5). Catalysed by pyridoxamine 5'-phosphate oxidase: pdxH (DOM22_13665).
Pyridoxine <=> Pyridoxal. Pyridoxine + Oxygen <=> Pyridoxal + Hydrogen peroxide (R01711, EC 1.4.3.5). Catalysed by pyridoxamine 5'-phosphate oxidase: pdxH.
L-Threonine <=> Glycine. L-Threonine <=> Glycine + Acetaldehyde (R00751, EC 4.1.2.48). Catalysed by threonine aldolase: DOM22_11480.
LL-2,6-Diaminoheptanedioate <=> meso-2,6-Diaminoheptanedioate (R02735, EC 5.1.1.7). Catalysed by diaminopimelate epimerase: DOM22_00210.
meso-2,6-Diaminoheptanedioate <=> L-Lysine. meso-2,6-Diaminoheptanedioate <=> L-Lysine + CO2 (R00451, EC 4.1.1.20). Catalysed by diaminopimelate decarboxylase: lysA (DOM22_09735).
D-Allose 6-phosphate <=> D-Allulose 6-phosphate (R09030, EC 5.3.1.6). Catalysed by ribose 5-phosphate isomerase B: DOM22_10270.
3-Hydroxy-3-(4-methylpent-3-en-1-yl)glutaryl-CoA <=> 7-Methyl-3-oxo-6-octenoyl-CoA. 3-Hydroxy-3-(4-methylpent-3-en-1-yl)glutaryl-CoA <=> 7-Methyl-3-oxo-6-octenoyl-CoA + Acetate (R08090, EC 4.1.3.4). Catalysed by hydroxymethylglutaryl-CoA lyase: DOM22_18320.
7-Methyl-3-oxo-6-octenoyl-CoA <=> 5-Methylhex-4-enoyl-CoA + Acetyl-CoA. 7-Methyl-3-oxo-6-octenoyl-CoA + CoA <=> 5-Methylhex-4-enoyl-CoA + Acetyl-CoA (R08091, EC 2.3.1.16). Catalysed by acetyl-CoA acyltransferase: DOM22_11350.
(2E)-5-Methylhexa-2,4-dienoyl-CoA <=> 3-Hydroxy-5-methylhex-4-enoyl-CoA. (2E)-5-Methylhexa-2,4-dienoyl-CoA + H2O <=> 3-Hydroxy-5-methylhex-4-enoyl-CoA (R08093, EC 4.2.1.17). Catalysed by 3-hydroxyacyl-CoA dehydrogenase / enoyl-CoA hydratase / 3-hydroxybutyryl-CoA epimerase: DOM22_11345.
3-Hydroxy-5-methylhex-4-enoyl-CoA <=> 5-Methyl-3-oxo-4-hexenoyl-CoA. 3-Hydroxy-5-methylhex-4-enoyl-CoA + NAD+ <=> 5-Methyl-3-oxo-4-hexenoyl-CoA + NADH + H+ (R08094, EC 1.1.1.35). Catalysed by 3-hydroxyacyl-CoA dehydrogenase / enoyl-CoA hydratase / 3-hydroxybutyryl-CoA epimerase: DOM22_11345.
5-Methyl-3-oxo-4-hexenoyl-CoA <=> 3-Methylcrotonyl-CoA. 5-Methyl-3-oxo-4-hexenoyl-CoA + CoA <=> 3-Methylcrotonyl-CoA + Acetyl-CoA (R08095, EC 2.3.1.16). Catalysed by acetyl-CoA acyltransferase: DOM22_11350.
2,3,4,5-Tetrahydrodipicolinate <=> (2S,4S)-4-Hydroxy-2,3,4,5-tetrahydrodipicolinate. 2,3,4,5-Tetrahydrodipicolinate + NAD+ + H2O <=> (2S,4S)-4-Hydroxy-2,3,4,5-tetrahydrodipicolinate + NADH + H+ (R04198, EC 1.17.1.8). Catalysed by 4-hydroxy-tetrahydrodipicolinate reductase: dapB (DOM22_00220), DOM22_11315.
2,3,4,5-Tetrahydrodipicolinate <=> (2S,4S)-4-Hydroxy-2,3,4,5-tetrahydrodipicolinate. 2,3,4,5-Tetrahydrodipicolinate + NADP+ + H2O <=> (2S,4S)-4-Hydroxy-2,3,4,5-tetrahydrodipicolinate + NADPH + H+ (R04199, EC 1.17.1.8). Catalysed by 4-hydroxy-tetrahydrodipicolinate reductase: dapB, DOM22_11315.
Protoanemonin <=> cis-Acetylacrylate. Protoanemonin + H2O <=> cis-Acetylacrylate (R05510, EC 3.1.1.45). Catalysed by carboxymethylenebutenolidase: DOM22_08075.
2,3,4,5-Tetrahydrodipicolinate <=> N-Succinyl-2-L-amino-6-oxoheptanedioate. Succinyl-CoA + 2,3,4,5-Tetrahydrodipicolinate + H2O <=> CoA + N-Succinyl-2-L-amino-6-oxoheptanedioate (R04365, EC 2.3.1.117). Catalysed by 2,3,4,5-tetrahydropyridine-2,6-dicarboxylate N-succinyltransferase: DOM22_09725.
cis-4-Carboxymethylenebut-2-en-4-olide <=> 2-Maleylacetate. cis-4-Carboxymethylenebut-2-en-4-olide + H2O <=> 2-Maleylacetate (R03893, EC 3.1.1.45). Catalysed by carboxymethylenebutenolidase: DOM22_08075.
Chloroacetaldehyde <=> Chloroacetic acid. Chloroacetaldehyde + NAD+ + H2O <=> Chloroacetic acid + NADH + H+ (R05286, EC 1.2.1.3). Catalysed by aldehyde dehydrogenase (NAD+): DOM22_12170.
trans-3-Chloro-2-propene-1-ol <=> trans-3-Chloroallyl aldehyde. trans-3-Chloro-2-propene-1-ol + NAD+ <=> trans-3-Chloroallyl aldehyde + NADH + H+ (R05233, EC 1.1.1.1). Catalysed by S-(hydroxymethyl)glutathione dehydrogenase / alcohol dehydrogenase: DOM22_19180.
trans-3-Chloroallyl aldehyde <=> trans-3-Chloroacrylic acid. trans-3-Chloroallyl aldehyde + H2O <=> trans-3-Chloroacrylic acid + 2 H+ (R05237, EC 1.2.1.3). Catalysed by aldehyde dehydrogenase (NAD+): DOM22_12170.
cis-3-Chloro-2-propene-1-ol <=> cis-3-Chloroallyl aldehyde. cis-3-Chloro-2-propene-1-ol + NAD+ <=> cis-3-Chloroallyl aldehyde + NADH + H+ (R05234, EC 1.1.1.1). Catalysed by S-(hydroxymethyl)glutathione dehydrogenase / alcohol dehydrogenase: DOM22_19180.
cis-3-Chloroallyl aldehyde <=> cis-3-Chloroacrylic acid. cis-3-Chloroallyl aldehyde + H2O <=> cis-3-Chloroacrylic acid + 2 H+ (R05238, EC 1.2.1.3). Catalysed by aldehyde dehydrogenase (NAD+): DOM22_12170.
Benzoylacetyl-CoA <=> Benzoyl-CoA. Benzoylacetyl-CoA + CoA <=> Benzoyl-CoA + Acetyl-CoA (R05506, EC 2.3.1.16). Catalysed by acetyl-CoA acyltransferase: DOM22_11350.
cis-2-Chloro-4-carboxymethylenebut-2-en-1,4-olide <=> 2-Chloromaleylacetate. cis-2-Chloro-4-carboxymethylenebut-2-en-1,4-olide + H2O <=> 2-Chloromaleylacetate (R05511, EC 3.1.1.45). Catalysed by carboxymethylenebutenolidase: DOM22_08075.
trans-4-Carboxymethylenebut-2-en-4-olide <=> 2-Maleylacetate. trans-4-Carboxymethylenebut-2-en-4-olide + H2O <=> 2-Maleylacetate (R06838, EC 3.1.1.45). Catalysed by carboxymethylenebutenolidase: DOM22_08075.
2,5-Dichloro-carboxymethylenebut-2-en-4-olide <=> 2,5-Dichloro-4-oxohex-2-enedioate. 2,5-Dichloro-carboxymethylenebut-2-en-4-olide + H2O <=> 2,5-Dichloro-4-oxohex-2-enedioate (R06835, EC 3.1.1.45). Catalysed by carboxymethylenebutenolidase: DOM22_08075.
1-Hydroxymethylnaphthalene <=> 1-Naphthaldehyde. 1-Hydroxymethylnaphthalene + NAD+ <=> 1-Naphthaldehyde + NADH + H+ (R06917, EC 1.1.1.1). Catalysed by S-(hydroxymethyl)glutathione dehydrogenase / alcohol dehydrogenase: DOM22_19180.
(2-Naphthyl)methanol <=> 2-Naphthaldehyde. (2-Naphthyl)methanol + NAD+ <=> 2-Naphthaldehyde + NADH + H+ (R06927, EC 1.1.1.1). Catalysed by S-(hydroxymethyl)glutathione dehydrogenase / alcohol dehydrogenase: DOM22_19180.
Trinitrotoluene <=> 4-Hydroxylamino-2,6-dinitrotoluene. Trinitrotoluene + 2 NADPH + 2 H+ <=> 4-Hydroxylamino-2,6-dinitrotoluene + 2 NADP+ + H2O (R08014, EC 1.-.-.-). Catalysed by N-ethylmaleimide reductase: DOM22_04395.
Trinitrotoluene <=> 4-Hydroxylamino-2,6-dinitrotoluene. Trinitrotoluene + 2 NADH + 2 H+ <=> 4-Hydroxylamino-2,6-dinitrotoluene + 2 NAD+ + H2O (R08017, EC 1.-.-.-). Catalysed by N-ethylmaleimide reductase: DOM22_04395.
Trinitrotoluene <=> 2-Hydroxylamino-4,6-dinitrotoluene. Trinitrotoluene + 2 NADH + 2 H+ <=> 2-Hydroxylamino-4,6-dinitrotoluene + 2 NAD+ + H2O (R08042, EC 1.-.-.-). Catalysed by N-ethylmaleimide reductase: DOM22_04395.
5-Fluoromuconolactone <=> 2-Maleylacetate. 5-Fluoromuconolactone + H2O <=> 2-Maleylacetate + Hydrofluoric acid (R08120, EC 3.1.1.45). Catalysed by carboxymethylenebutenolidase: DOM22_08075.
4-Fluoromuconolactone <=> 2-Maleylacetate. 4-Fluoromuconolactone + H2O <=> 2-Maleylacetate + Hydrofluoric acid (R08121, EC 3.1.1.45). Catalysed by carboxymethylenebutenolidase: DOM22_08075.
2,3,5-Trichlorodienelactone <=> 2,3,5-Trichloromaleylacetate. 2,3,5-Trichlorodienelactone + H2O <=> 2,3,5-Trichloromaleylacetate (R09136, EC 3.1.1.45). Catalysed by carboxymethylenebutenolidase: DOM22_08075.
3-Chloro-2-methyldienelactone <=> 3-Chloro-2-methylmaleylacetate. 3-Chloro-2-methyldienelactone + H2O <=> 3-Chloro-2-methylmaleylacetate (R09220, EC 3.1.1.45). Catalysed by carboxymethylenebutenolidase: DOM22_08075.
2-Chloro-5-methyl-cis-dienelactone <=> 2-Chloro-5-methylmaleylacetate. 2-Chloro-5-methyl-cis-dienelactone + H2O <=> 2-Chloro-5-methylmaleylacetate (R09222, EC 3.1.1.45). Catalysed by carboxymethylenebutenolidase: DOM22_08075.
3,24-Dioxocholest-4-en-26-oyl-CoA <=> 3-Oxochol-4-en-24-oyl-CoA. 3,24-Dioxocholest-4-en-26-oyl-CoA + CoA <=> 3-Oxochol-4-en-24-oyl-CoA + Propanoyl-CoA (R13467, EC 2.3.1.16). Catalysed by acetyl-CoA acyltransferase: DOM22_11350.
3,22-Dioxochol-4-en-24-oyl-CoA <=> 3-Oxopregnene-20-carboxyl-CoA. 3,22-Dioxochol-4-en-24-oyl-CoA + CoA <=> 3-Oxopregnene-20-carboxyl-CoA + Acetyl-CoA (R13471, EC 2.3.1.16). Catalysed by acetyl-CoA acyltransferase: DOM22_11350.
3-[(3aS,4S,5R,7aS)-5-Hydroxy-7a-methyl-1-oxooctahydro-1H-inden-4-yl]-3-oxopropanoyl-CoA <=> (3aS,4S,5R,7aS)-5-Hydroxy-7a-methyl-1-oxooctahydro-1H-indene-4-carboxyl-CoA + Acetyl-CoA. 3-[(3aS,4S,5R,7aS)-5-Hydroxy-7a-methyl-1-oxooctahydro-1H-inden-4-yl]-3-oxopropanoyl-CoA + CoA <=> (3aS,4S,5R,7aS)-5-Hydroxy-7a-methyl-1-oxooctahydro-1H-indene-4-carboxyl-CoA + Acetyl-CoA (R13479, EC 2.3.1.16). Catalysed by acetyl-CoA acyltransferase: DOM22_11350.
9-Carboxy-6-methyl-3,7-dioxononanoyl-CoA <=> 7-Carboxy-4-methyl-5-oxoheptanoyl-CoA. 9-Carboxy-6-methyl-3,7-dioxononanoyl-CoA + CoA <=> 7-Carboxy-4-methyl-5-oxoheptanoyl-CoA + Acetyl-CoA (R13483, EC 2.3.1.16). Catalysed by acetyl-CoA acyltransferase: DOM22_11350.

## Other genes on the map
DOM22_19655: hypothetical protein [K04755]

The pathway described above: Microbial metabolism in diverse environments - Bdellovibrio sp. ZAP7
KEGG pathway bdz01120

## Modules complete in this genome
Pentose phosphate pathway, non-oxidative phase, fructose-6P => ribose-5P (M00007)
CAM (Crassulacean acid metabolism), dark (M00168)
CAM (Crassulacean acid metabolism), light (M00169)
Methylcitrate cycle (M00982)
